Reactions with no subsystem in Fusobacterium gonidiaformans 3-1-5R
Subsystem of AGORA 1.03 Fusobacterium gonidiaformans 3-1-5R, a genome-scale metabolic model of Fusobacterium gonidiaformans 3-1-5R. It holds 2 reactions and 8 genes.

reaction | equation | compartment | EC | gene rule | PMID
ATPS4: ATP synthase (four protons for one ATP) | ADP [cytosol] + 4 proton [extracellular space] + hydrogenphosphate [cytosol] => ATP [cytosol] + Water [cytosol] + 3 proton [cytosol] | several | - | 469605.3.peg.1474 and 469605.3.peg.1475 and 469605.3.peg.1476 and 469605.3.peg.1477 and 469605.3.peg.1478 and 469605.3.peg.1479 and 469605.3.peg.1480 and 469605.3.peg.1481 | -
biomass525 | 0.0078094 acyl carrier protein + 0.092476 Peptidoglycan polymer (n subunits) + 0.50006 L-alanine + 0.0078094 S-Adenosyl-L-methionine + 0.28827 L-argininium(1+) + 0.23468 L-asparagine + 0.23468 L-aspartate(1-) + 40.1701 ATP + 0.0078094 calcium(2+) + 0.0078094 Chloride + 0.0078094 Coenzyme A + 0.0078094 Co2+ + 0.12988 CTP + 0.0078094 Cu2+ + 0.08898 L-cysteine + 0.011747 dATP + 0.011747 dCTP + 0.011747 dGTP + DNA replication + 0.011747 dTTP + 0.0078094 Flavin adenine dinucleotide oxidized + 0.0078094 Fe2+ + 0.0078094 Fe3+ + 0.25601 L-glutamine + 0.25601 L-glutamate(1-) + 0.5958 Glycine + 0.2091 GTP + 34.7965 Water + 0.092623 L-histidine + 0.28255 L-isoleucine + 0.0078094 potassium + 0.43866 L-leucine + 0.33355 L-lysinium(1+) + 0.14934 L-methionine + 0.0078094 magnesium + 0.0078094 Mn2+ + 0.0078094 Nicotinamide adenine dinucleotide + 0.0078094 Nicotinamide adenine dinucleotide phosphate + 0.18056 L-phenylalanine + 0.21543 L-proline + Protein biosynthesis + 0.0078094 Pyridoxal 5-phosphate + 0.0078094 Riboflavin + RNA transcription + 0.2097 L-serine + 0.0078094 sulfate + 0.24665 L-threonine + 0.055157 L-tryptophan + 0.13425 L-tyrosine + 0.092476 Undecaprenyl diphosphate + 0.14027 UTP + 0.4116 L-valine + 0.0078094 Zinc => 0.092476 Peptidoglycan polymer (n-1 subunits) + 40 ADP + 0.0078094 apoprotein + Produced biomass + 40 proton + 39.9922 hydrogenphosphate + 0.6024 Diphosphate | cytosol | - | - | -